Exchange and demand reactions in an organism or community that the file does not name
Subsystem of model_Enovogranatense_root (Grupo-de-Diseno-de-Productos-y-Procesos/GEMs-E.-novogranatense), a genome-scale metabolic model of an organism or community that the file does not name. It holds 89 reactions.

Boundary reactions, extracellular space, both ways: Phosphate; H2O; Sucrose; Sulfate; Nitrate; D-Glucose; BIOT; TPP.
Boundary reactions, extracellular space, leaves the system: Nitrite; NH3; CO2; Urea; Ecgonine methyl ester [e0]; S-Adenosyl-homocysteine; O2; GDP; NADPH; NADP; Benzoylecgonine [e0]; cocaethylene [e0]; Norcocaine [e0]; Pseudotropine [e0]; Cuscohygrine [e0]; H+ [e0]; phosphatidylcholine [e0]; H2CO3.
Boundary reactions, cytosol, closed by default: S-Adenosyl-4-methylthio-2-oxobutanoate; Cocaine; Norcocaine; cocaethylene; Ecgonone methyl ester; Ecgonine methyl ester; Benzoylecgonine; 4-(1-Methyl-2-pyrrolidinyl)-3-oxobutanoate; Reduced NADPH---hemoprotein reductase; L-Tryptophan; 2-Undecanone; 3-cetoesfinganina (3-dehidroesfinganina); L-Hyoscyamine; Scopolamine; Cinnamoyl-CoA.
Boundary reactions, cytosol, leaves the system: Biomass.
Boundary reactions, extracellular space, closed by default: Benzoyl-CoA [e0]; L‑Ornithine [e0]; Phenyllactylglucose [e0]; Acetate.
Boundary reactions, r0, closed by default: Phosphatidylethanolamine (PE); Ceramide-1-phosphate; Glucosylceramide; Cinnamoyl-CoA; O2; NH3; AMP; Fe2+; CMP; CTP; L-Tryptophan; H+; Anthranilate; Glycerone; Hydroxylamine; 1-Alcohol; 2-Oxoadipate; Itaconyl-CoA; Choline sulfate; Maleate; Phytol; 2-Undecanone; 5-Methyl-H4MPT; Lyso-PC; Fumarate; Palmitate; Acetoacetyl-ACP.
Boundary reactions, m0, closed by default: OPC-8:0; 2-Oxoglutarate; H2O2; Isochorismate; 3-cetoacil-CoA (genérico); Acil-CoA (acortado en C2); 3-hidroxiacil-CoA (genérico).
Boundary reactions, compartment p0, closed by default: Acylcholine; Acetyl-CoA; Malonyl-CoA; Fumarate.
Boundary reactions, compartment p0, leaves the system: H2O; CO2.
Boundary reactions, r0, leaves the system: H2O.
Boundary reactions, g0, closed by default: Glucosylceramide.
Boundary reactions, r0, enters the system: Acyl carrier protein [r0].